# Valine, leucine and isoleucine biosynthesis - Synechococcus elongatus UTEX 2973
KEGG pathway syu00290
Organism: Synechococcus elongatus UTEX 2973 (Prokaryotes > Bacteria > Cyanobacteriota > Synechococcus)
Projected from a reference pathway through KEGG orthologs, so not all of it need apply to this organism.
Class: Metabolism > Amino acid metabolism

## Valine/isoleucine biosynthesis, pyruvate => valine / 2-oxobutanoate => isoleucine (module M00019, complete in this genome)
1) Pyruvate => (S)-2-Acetolactate. (S)-2-Acetolactate + CO2 <=> 2 Pyruvate (R00226, EC 2.2.1.6). Catalysed by acetolactate synthase I/II/III large subunit: M744_02370; acetolactate synthase I/III small subunit: M744_04075.
2) (S)-2-Acetolactate <=> 3-Hydroxy-3-methyl-2-oxobutanoic acid (R05071, EC 1.1.1.86). Catalysed by ketol-acid reductoisomerase: M744_08755.
3) 3-Hydroxy-3-methyl-2-oxobutanoic acid <=> (R)-2,3-Dihydroxy-3-methylbutanoate. (R)-2,3-Dihydroxy-3-methylbutanoate + NADP+ <=> 3-Hydroxy-3-methyl-2-oxobutanoic acid + NADPH + H+ (R04440, EC 1.1.1.86). Catalysed by ketol-acid reductoisomerase: M744_08755.
- Alternative to steps 2-3: (S)-2-Acetolactate => (R)-2,3-Dihydroxy-3-methylbutanoate. (R)-2,3-Dihydroxy-3-methylbutanoate + NADP+ <=> (S)-2-Acetolactate + NADPH + H+ (R04439, EC 1.1.1.86). Catalysed by ketol-acid reductoisomerase: M744_08755.
4) (R)-2,3-Dihydroxy-3-methylbutanoate => 3-Methyl-2-oxobutanoic acid. (R)-2,3-Dihydroxy-3-methylbutanoate <=> 3-Methyl-2-oxobutanoic acid + H2O (R04441, EC 4.2.1.9). Catalysed by dihydroxy-acid dehydratase: M744_13710.
5) 3-Methyl-2-oxobutanoic acid => L-Valine. L-Valine + 2-Oxoglutarate <=> 3-Methyl-2-oxobutanoic acid + L-Glutamate (R01214, EC 2.6.1.42). Catalysed by branched-chain amino acid aminotransferase: M744_11540.
6) New starting compound: 2-Oxobutanoate => (S)-2-Aceto-2-hydroxybutanoate. Pyruvate + 2-Oxobutanoate <=> (S)-2-Aceto-2-hydroxybutanoate + CO2 (R08648, EC 2.2.1.6). Catalysed by acetolactate synthase I/II/III large subunit: M744_02370; acetolactate synthase I/III small subunit: M744_04075.
7) (S)-2-Aceto-2-hydroxybutanoate <=> (R)-3-Hydroxy-3-methyl-2-oxopentanoate (R05069, EC 1.1.1.86). Catalysed by ketol-acid reductoisomerase: M744_08755.
8) (R)-3-Hydroxy-3-methyl-2-oxopentanoate <=> (R)-2,3-Dihydroxy-3-methylpentanoate. (R)-2,3-Dihydroxy-3-methylpentanoate + NADP+ <=> (R)-3-Hydroxy-3-methyl-2-oxopentanoate + NADPH + H+ (R05068, EC 1.1.1.86). Catalysed by ketol-acid reductoisomerase: M744_08755.
9) (R)-2,3-Dihydroxy-3-methylpentanoate => (S)-3-Methyl-2-oxopentanoic acid. (R)-2,3-Dihydroxy-3-methylpentanoate <=> (S)-3-Methyl-2-oxopentanoic acid + H2O (R05070, EC 4.2.1.9). Catalysed by dihydroxy-acid dehydratase: M744_13710.
10) (S)-3-Methyl-2-oxopentanoic acid => L-Isoleucine. L-Isoleucine + 2-Oxoglutarate <=> (S)-3-Methyl-2-oxopentanoic acid + L-Glutamate (R02199, EC 2.6.1.42). Catalysed by branched-chain amino acid aminotransferase: M744_11540.

## Leucine biosynthesis, 2-oxoisovalerate => 2-oxoisocaproate (module M00432, complete in this genome)
1) 3-Methyl-2-oxobutanoic acid + Acetyl-CoA => alpha-Isopropylmalate. alpha-Isopropylmalate + CoA <=> Acetyl-CoA + 3-Methyl-2-oxobutanoic acid + H2O (R01213, EC 2.3.3.13). Catalysed by 2-isopropylmalate synthase: M744_00830, M744_09540.
2) alpha-Isopropylmalate <=> (2R,3S)-3-Isopropylmalate. alpha-Isopropylmalate <=> 2-Isopropylmaleate + H2O (R03968, EC 4.2.1.33). Catalysed by 3-isopropylmalate/(R)-2-methylmalate dehydratase large subunit: M744_06945; 3-isopropylmalate/(R)-2-methylmalate dehydratase small subunit: M744_03470. Then: (2R,3S)-3-Isopropylmalate <=> 2-Isopropylmaleate + H2O (R04001, EC 4.2.1.33). Catalysed by 3-isopropylmalate/(R)-2-methylmalate dehydratase large subunit: M744_06945; 3-isopropylmalate/(R)-2-methylmalate dehydratase small subunit: M744_03470.
3) (2R,3S)-3-Isopropylmalate => 4-Methyl-2-oxopentanoate. (2R,3S)-3-Isopropylmalate + NAD+ <=> (2S)-2-Isopropyl-3-oxosuccinate + NADH + H+ (R04426, EC 1.1.1.85). Catalysed by 3-isopropylmalate dehydrogenase: M744_08525. Then: 4-Methyl-2-oxopentanoate + CO2 <=> (2S)-2-Isopropyl-3-oxosuccinate (R01652). Non-enzymatic.

## Isoleucine biosynthesis, pyruvate => 2-oxobutanoate (module M00535, partly present)
1) Pyruvate => (R)-2-Methylmalate. Reaction R07399. No gene is listed for this step.
2) (R)-2-Methylmalate => 2-Methylmaleate. (R)-2-Methylmalate <=> 2-Methylmaleate + H2O (R03896, EC 4.2.1.35). Catalysed by 3-isopropylmalate/(R)-2-methylmalate dehydratase large subunit: M744_06945; 3-isopropylmalate/(R)-2-methylmalate dehydratase small subunit: M744_03470.
3) 2-Methylmaleate => D-erythro-3-Methylmalate. 2-Methylmaleate + H2O <=> D-erythro-3-Methylmalate (R03898, EC 4.2.1.35). Catalysed by 3-isopropylmalate/(R)-2-methylmalate dehydratase large subunit: M744_06945; 3-isopropylmalate/(R)-2-methylmalate dehydratase small subunit: M744_03470.
4) D-erythro-3-Methylmalate => 2-Oxobutanoate. 2-Oxobutanoate + CO2 + NADH + H+ <=> D-erythro-3-Methylmalate + NAD+ (R00994, EC 1.1.1.85). Catalysed by 3-isopropylmalate dehydrogenase: M744_08525.

## Further reactions
- 3-Methyl-2-oxobutanoic acid <=> L-Valine. L-Valine + Pyruvate <=> 3-Methyl-2-oxobutanoic acid + L-Alanine (R01215, EC 2.6.1.66). Catalysed by valine--pyruvate aminotransferase: M744_05030.
- L-Leucine <=> 4-Methyl-2-oxopentanoate. L-Leucine + 2-Oxoglutarate <=> 4-Methyl-2-oxopentanoate + L-Glutamate (R01090, EC 2.6.1.42). Catalysed by branched-chain amino acid aminotransferase: M744_11540.

## Modules complete in this genome
- Valine/isoleucine biosynthesis, pyruvate => valine / 2-oxobutanoate => isoleucine (M00019)
- Leucine biosynthesis, 2-oxoisovalerate => 2-oxoisocaproate (M00432)
